AGORA2 Klebsiella pneumoniae UHKPC05: Nitrogen metabolism
Organism: Klebsiella pneumoniae UHKPC05
5 reactions and 4 genes.
Reactions are grouped by the subsystem they have in other AGORA2 strains.

1. NADH:hydroxylamine oxidoreductase
   H2O + NAD+ + Ammonium <=> 2 H+ + Hydroxylamine + NADH  (cytoplasm)
   Genes: WP_002896412.1 or Y968_RS16715

2. nitric oxide dioxygenase, EC 1.14.12.17
   NADH + 2 Nitric oxide + 2 O2 => H+ + NAD+ + 2 Nitrate  (cytoplasm)
   Genes: 1284790.3.2065_88.peg

3. nitrate reductase NADH, EC 1.7.1.1
   H+ + NADH + Nitrate => H2O + NAD+ + Nitrite  (cytoplasm)
   Genes: 1284790.3.2703_34.peg

4. nitrate reductase NADPH, EC 1.7.1.3
   H+ + NADPH + Nitrate => H2O + NADP+ + Nitrite  (cytoplasm)
   Genes: 1284790.3.2703_34.peg

5. nitric oxide dioxygenase, EC 1.14.12.17
   NADPH + 2 Nitric oxide + 2 O2 => H+ + NADP+ + 2 Nitrate  (cytoplasm)
   Genes: 1284790.3.2065_88.peg